One subsystem of Path2Models BMID000000141532, a genome-scale metabolic model of Coxiella burnetii (strain Dugway 5J108-111): 2 reactions and 1 gene.
The model assigns no subsystems; reactions are grouped by the KEGG pathway of their KEGG reaction, so a group may be only a fragment of its pathway. Arrows are two-way because the pipeline did not curate directions.

1. L-tyrosine:2-oxoglutarate aminotransferase, EC 2.6.1.1, 2.6.1.5, 2.6.1.57, 2.6.1.9
   2-oxoglutarate + L-tyrosine zwitterion <-> 3-(4-hydroxyphenyl)pyruvate + L-glutamate  (intracellular)
   Genes: CBUD_1545
   KEGG R00734

2. L-Tyrosine:oxygen oxidoreductase (deaminating), EC 1.4.3.2
   H(+) + H2O + dioxygen + L-tyrosine zwitterion <-> H(+) + NH4(+) + 3-(4-hydroxyphenyl)pyruvate + hydrogen peroxide  (intracellular)
   Genes: CBUD_1545
   KEGG R00729

Subsystem: Isoquinoline alkaloid biosynthesis